AGORA2 Klebsiella pneumoniae subsp pneumoniae KPNIH23: Galactose metabolism
Organism: Klebsiella pneumoniae subsp pneumoniae KPNIH23
15 reactions and 26 genes.
Reactions are grouped by the subsystem they have in other AGORA2 strains.

1. galactose-6-phosphate isomerase (GAL6PI), EC 5.3.1.26
   6-Phospho-D-galactose ⇌ D-Tagatose 6-phosphate  (cytoplasm)
   Genes: WP_002888357.1 or KPNIH23_RS12445

2. Galactitol-1-phosphate dehydrogenase (GLTPD), EC 1.1.1.251
   Galactitol 1-phosphate + NAD+ ⇌ H+ + NADH + D-Tagatose 6-phosphate  (cytoplasm)
   Genes: KPNIH23_RS23495 or WP_002918123.1 or WP_002918123.1 or KPNIH23_RS23495

3. galactonate dehydratase (GALCTND), EC 4.2.1.6
   D-Galactonate → 2-Dehydro-3-deoxy-D-galactonate + H2O  (cytoplasm)
   Genes: KPNIH23_RS06715 or KPNIH23_RS06715

4. 2-dehydro-3-deoxygalactonokinase (DDGALK), EC 2.7.1.58
   2-Dehydro-3-deoxy-D-galactonate + ATP → 2-Dehydro-3-deoxy-D-galactonate 6-phosphate + ADP + H+  (cytoplasm)
   Genes: KPNIH23_RS09705 or KPNIH23_RS06725

5. 2-dehydro-3-deoxy-6-phosphogalactonate aldolase (DDPGALA), EC 4.1.2.21
   2-Dehydro-3-deoxy-D-galactonate 6-phosphate ⇌ Glyceraldehyde 3-phosphate + Pyruvate  (cytoplasm)
   Genes: KPNIH23_RS06720 or KPNIH23_RS09710 or KPNIH23_RS21850

6. Tagatose-bisphosphate aldolase (TGBPA), EC 4.1.2.40
   D-Tagatose 1,6-biphosphate ⇌ Dihydroxyacetone phosphate + Glyceraldehyde 3-phosphate  (cytoplasm)
   Genes: KPNIH23_RS12670

7. galactitol-1-phosphate:NAD+ oxidoreductase (GTLPOR)
   Galactitol 1-phosphate + NAD+ ⇌ L-Tagatose 6-phosphate + NADH  (cytoplasm)
   Genes: KPNIH23_RS23495 or WP_002918123.1

8. 3-Ketolactose galactohydrolase (KLGH)
   3-Ketolactose + H2O ⇌ 3-Keto-beta-D-galactose + beta D-glucose  (cytoplasm)
   Genes: KPNIH23_RS07620 or KPNIH23_RS06215 or KPNIH23_RS03390 or WP_002892001.1

9. b-galactosidase (LACZ), EC 3.2.1.23
   H2O + Lactose → D-Galactose + D-glucose  (cytoplasm)
   Genes: KPNIH23_RS06215 or KPNIH23_RS07620 or KPNIH23_RS03390 or WP_002892001.1 or KPNIH23_RS07620 or KPNIH23_RS06215 or KPNIH23_RS03390 or WP_002892001.1

10. Galactokinase (GALK), EC 2.7.1.6
   ATP + D-Galactose → ADP + D-galactopyranose 1-phosphate + H+  (cytoplasm)
   Genes: KPNIH23_RS06040 or WP_002895144.1

11. Galactose-1-Phosphate Uridylyltransferase (GALT), EC 2.7.7.10, 2.7.7.64
   D-galactopyranose 1-phosphate + H+ + UTP ⇌ Diphosphate + UDP-D-galactose(2-)  (cytoplasm)
   Genes: KPNIH23_RS06035 or WP_002895147.1

12. UDPglucose 4-Epimerase (UDPG4E), EC 5.1.3.2
   UDPglucose ⇌ UDP-D-galactose(2-)  (cytoplasm)
   Genes: WP_002895150.1 or KPNIH23_RS06030

13. UDPglucose-Hexose-1-Phosphate Uridylyltransferase (UGLT), EC 2.7.7.12
   D-galactopyranose 1-phosphate + UDPglucose ⇌ D-Glucose 1-phosphate + UDP-D-galactose(2-)  (cytoplasm)

14. UTP-Glucose-1-Phosphate Uridylyltransferase (GALU), EC 2.7.7.9
   D-Glucose 1-phosphate + H+ + UTP ⇌ Diphosphate + UDPglucose  (cytoplasm)
   Genes: KPNIH23_RS17590 or WP_002910105.1 or KPNIH23_RS01630

15. 1,4-Lactone hydroxyacylhydrolase (LHAH)
   1,4-Lactone + H2O ⇌ 4-Hydroxyacid + H+  (cytoplasm)
   Genes: WP_002910438.1 or WP_002889433.1

Genes: KPNIH23_RS09705, KPNIH23_RS06725, KPNIH23_RS06720, KPNIH23_RS09710, KPNIH23_RS21850, WP_002888357.1, KPNIH23_RS12445, KPNIH23_RS06715, KPNIH23_RS06040, WP_002895144.1, KPNIH23_RS06035, WP_002895147.1, KPNIH23_RS17590, WP_002910105.1, KPNIH23_RS01630, KPNIH23_RS23495, WP_002918123.1, KPNIH23_RS07620, KPNIH23_RS06215, KPNIH23_RS03390, WP_002892001.1, WP_002910438.1, WP_002889433.1, KPNIH23_RS12670, WP_002895150.1, KPNIH23_RS06030